Steroid biosynthesis in Sutterella sp. UBA1442 (metagenomic species pangenome msp_1088)
Subsystem of Gut microbiome atlas model msp_1088, a genome-scale metabolic model of Sutterella sp. UBA1442 (metagenomic species pangenome msp_1088). It holds 3 reactions.
The model file names no subsystems; reactions are grouped by the subsystem or pathway that their identifiers have in BiGG, VMH, KEGG or MetaCyc, so a group may be only a fragment of its pathway.

1. S-Adenosyl-L-methionine:zymosterol C-methyltransferase (rxn03063), EC 2.1.1.41
   S-Adenosyl-L-methionine + Zymosterol => S-Adenosyl-homocysteine + H+ + Fecosterol  (cytosol)

2. S-adenosyl-L-methionine:24-methylenelophenol C-methyltransferase (rxn04028), EC 2.1.1.143
   S-Adenosyl-L-methionine + 24-Methylene lophenol => S-Adenosyl-homocysteine + H+ + 24-Ethylidene lophenol  (cytosol)

3. rxn07312, EC 2.1.1.41
   S-Adenosyl-L-methionine + Cycloartenol => S-Adenosyl-homocysteine + H+ + 24-Methylenecycloartanol  (cytosol)